Tyrosine metabolism in Streptococcus pneumoniae GA08780
Subsystem of AGORA2 Streptococcus pneumoniae GA08780, a genome-scale metabolic model of Streptococcus pneumoniae GA08780, version 2.01. It holds 3 reactions and 5 genes.

- NAD+ + Prephenate → 3-(4-hydroxyphenyl)pyruvate + CO2 + NADH in the cytosol. prephenate dehydrogenase (EC 1.3.1.12), encoded by 760758.3.1306_15.peg.
- 2-Oxoglutarate + L-tyrosine ⇌ 3-(4-hydroxyphenyl)pyruvate + L-glutamate in the cytosol. Tyrosine Transaminase (EC 2.6.1.1, 2.6.1.5, 2.6.1.57, 2.6.1.9), encoded by 760758.3.1029_20.peg or 760758.3.1472_21.peg or 760758.3.22_18.peg.
- NADP+ + Prephenate → 3-(4-hydroxyphenyl)pyruvate + CO2 + NADPH in the cytosol. PrephenateNADP+ oxidoreductase(decarboxylating) (EC 1.3.1.13), encoded by SPAR17_RS09665.

Genes: 760758.3.1306_15.peg, SPAR17_RS09665, 760758.3.1029_20.peg, 760758.3.1472_21.peg, 760758.3.22_18.peg